GCF_964063385.1_Latilactobacillus_curvatus_J116_protein_gapfilled_noO2_appliedMedium (Shinzen31/content): Methane metabolism
Organism: an organism or community that the file does not name
4 reactions and 3 genes.
The model file names no subsystems; reactions are grouped by the subsystem or pathway that their identifiers have in BiGG, VMH, KEGG or MetaCyc, so a group may be only a fragment of its pathway.

1. S-(hydroxymethyl)glutathione synthase (rxn04791_c0), EC 4.4.1.22
   Formaldehyde + GSH ⇌ S-(Hydroxymethyl)glutathione  (cytosol)

2. D-Fructose-1,6-bisphosphate 1-phosphohydrolase (rxn00549_c0), EC 3.1.3.11
   D-fructose-1,6-bisphosphate + H2O → Phosphate + D-fructose-6-phosphate  (cytosol)
   Genes: WP_367370420.1

3. ATP:D-fructose-6-phosphate 1-phosphotransferase (rxn00545_c0), EC 2.7.1.11
   ATP + D-fructose-6-phosphate → ADP + H+ + D-fructose-1,6-bisphosphate  (cytosol)
   Genes: WP_004270386.1

4. D-fructose-1,6-bisphosphate D-glyceraldehyde-3-phosphate-lyase (glycerone-phosphate-forming) (rxn00786_c0), EC 4.1.2.13
   D-fructose-1,6-bisphosphate ⇌ Glycerone-phosphate + Glyceraldehyde3-phosphate  (cytosol)
   Genes: WP_367370460.1